Trehalose Biosynthesis I (SMP0517387)

Organism: Prevotella denticola DSM 20614 = JCM 13449
Category: Metabolite Pathway / Metabolic
Propagated by homology from SMP0002100

Summary
Trehalose is a disaccharide made of two glucose molecules that can be used as a store of energy, as well as water retention and protection from freezing at low temperatures. In this pathway, glucose-6-phosphate from the galactose metabolism pathway combines with uridine diphosphate glucose to form alpha,alpha-trehalose 6-phosphate, as well as uridine 5’-diphosphate and a hydrogen ion as byroducts in a reaction catalyzed by alpha,alpha-trehalose-phosphate synthase [UDP-forming]. Following this, alpha,alpha-trehalose 6-phosphate is converted to alpha,alpha-trehalose following the hydrolytic cleavage of its phosphate group by trehalose-phosphate phosphatase. Alpha,alpha-trehalose can then function as energy stores until it is broken down as a part of the trehalose degradation pathway when needed.